A KEGG organism pathway
Organism: Bordetella pertussis 137 (Prokaryotes > Bacteria > Betaproteobacteria > Bordetella) (part 3 of 8)
Genes are placed on KEGG's reference pathway by orthology. The organism may not use every step.

Reaction sequence 21:
Step 3: L-Aspartate 4-semialdehyde <=> L-Homoserine. L-Homoserine + NAD+ <=> L-Aspartate 4-semialdehyde + NADH + H+ (R01773, EC 1.1.1.3). Catalysed by homoserine dehydrogenase: Q425_25940. Alternatively: L-Homoserine + NADP+ <=> L-Aspartate 4-semialdehyde + NADPH + H+ (R01775, EC 1.1.1.3). Catalysed by homoserine dehydrogenase: Q425_25940.
Step 4: L-Homoserine <=> O-Phospho-L-homoserine. ATP + L-Homoserine <=> ADP + O-Phospho-L-homoserine (R01771, EC 2.7.1.39). Catalysed by homoserine kinase type II: thrB (Q425_10160).
Step 5: O-Phospho-L-homoserine <=> L-Threonine. O-Phospho-L-homoserine + H2O <=> L-Threonine + Orthophosphate (R01466, EC 4.2.3.1). Catalysed by threonine synthase: thrC (Q425_25950).

Reaction sequence 22:
Step 1: UDP <=> dUDP. Reaction R02018 (nrdA, nrdB), as in step 7 of reaction sequence 12.
Step 2: dUDP <=> dUTP. Reaction R02331 (ndk), as in step 8 of reaction sequence 12.
Step 3: dUTP <=> dUMP. dUTP + H2O <=> dUMP + Diphosphate (R02100, EC 3.6.1.23). Catalysed by dUTP diphosphatase: dut (Q425_20340).
Step 4: dUMP <=> dTMP. dUMP + 5,10-Methylenetetrahydrofolate <=> Dihydrofolate + dTMP (R02101, EC 2.1.1.45). Catalysed by thymidylate synthase: thyA (Q425_31320).
Step 5: dTMP <=> dTDP. ATP + dTMP <=> ADP + dTDP (R02094, EC 2.7.4.9). Catalysed by dTMP kinase: tmk (Q425_17050).
Step 6: dTDP <=> dTTP. ATP + dTDP <=> ADP + dTTP (R02093, EC 2.7.4.6). Catalysed by nucleoside-diphosphate kinase: ndk.

Reaction sequence 23:
Step 1: IMP <=> Xanthosine 5'-phosphate. IMP + NAD+ + H2O <=> Xanthosine 5'-phosphate + NADH + H+ (R01130, EC 1.1.1.205). Catalysed by IMP dehydrogenase: guaB (Q425_19890).
Step 2: Xanthosine 5'-phosphate <=> GMP. ATP + Xanthosine 5'-phosphate + Ammonia <=> AMP + Diphosphate + GMP (R01230, EC 6.3.5.2). Catalysed by GMP synthase (glutamine-hydrolysing): Q425_13030, guaA (Q425_19900). Alternatively: ATP + Xanthosine 5'-phosphate + L-Glutamine + H2O <=> AMP + Diphosphate + GMP + L-Glutamate (R01231, EC 6.3.5.2). Catalysed by GMP synthase (glutamine-hydrolysing): Q425_13030, guaA.
Step 3: GMP <=> GDP. ATP + GMP <=> ADP + GDP (R00332, EC 2.7.4.8). Catalysed by guanylate kinase: gmk (Q425_17580).
Step 4: GDP <=> GTP. ATP + GDP <=> ADP + GTP (R00330, EC 2.7.4.6). Catalysed by nucleoside-diphosphate kinase: ndk.

Reaction sequence 24:
Step 1: UMP <=> UDP. ATP + UMP <=> ADP + UDP (R00158, EC 2.7.4.22). Catalysed by uridylate kinase: pyrH (Q425_12870).
Step 2: UDP <=> UTP. ATP + UDP <=> ADP + UTP (R00156, EC 2.7.4.6). Catalysed by nucleoside-diphosphate kinase: ndk.
Step 3: UTP <=> CTP. ATP + UTP + Ammonia <=> ADP + Orthophosphate + CTP (R00571, EC 6.3.4.2). Catalysed by CTP synthase: pyrG (Q425_22410). Alternatively: ATP + UTP + L-Glutamine + H2O <=> ADP + Orthophosphate + CTP + L-Glutamate (R00573, EC 6.3.4.2). Catalysed by CTP synthase: pyrG.
Step 4: CTP <=> CDP. ATP + CDP <=> ADP + CTP (R00570, EC 2.7.4.6). Catalysed by nucleoside-diphosphate kinase: ndk.

Reaction sequence 25:
Step 1: Sedoheptulose 7-phosphate <=> D-glycero-beta-D-manno-Heptose 7-phosphate (R05645, EC 5.3.1.28). Catalysed by D-sedoheptulose 7-phosphate isomerase: Q425_34490.
Step 2: D-glycero-beta-D-manno-Heptose 7-phosphate <=> D-glycero-beta-D-manno-Heptose 1,7-bisphosphate. ATP + D-glycero-beta-D-manno-Heptose 7-phosphate <=> ADP + D-glycero-beta-D-manno-Heptose 1,7-bisphosphate (R05646, EC 2.7.1.167). Catalysed by D-glycero-beta-D-manno-heptose-7-phosphate kinase: rfaE (Q425_8910).
Step 3: D-glycero-beta-D-manno-Heptose 1,7-bisphosphate <=> D-glycero-beta-D-manno-Heptose 1-phosphate. D-glycero-beta-D-manno-Heptose 1,7-bisphosphate + H2O <=> D-glycero-beta-D-manno-Heptose 1-phosphate + Orthophosphate (R05647, EC 3.1.3.82). Catalysed by D-glycero-D-manno-heptose 1,7-bisphosphate phosphatase: Q425_380.
Step 4: D-glycero-beta-D-manno-Heptose 1-phosphate <=> ADP-D-glycero-beta-D-manno-heptose. ATP + D-glycero-beta-D-manno-Heptose 1-phosphate <=> Diphosphate + ADP-D-glycero-beta-D-manno-heptose (R05644, EC 2.7.7.70). Catalysed by D-glycero-beta-D-manno-heptose 1-phosphate adenylyltransferase: Q425_38460.
Step 5: ADP-D-glycero-beta-D-manno-heptose <=> ADP-L-glycero-beta-D-manno-heptose (R05176, EC 5.1.3.20). Catalysed by ADP-L-glycero-D-manno-heptose 6-epimerase: rfaD (Q425_8920).

Reaction sequence 26:
Step 1: L-Tyrosine <=> 3-(4-Hydroxyphenyl)pyruvate. L-Tyrosine + 2-Oxoglutarate <=> 3-(4-Hydroxyphenyl)pyruvate + L-Glutamate (R00734, EC 2.6.1.1, 2.6.1.57, 2.6.1.9). Catalysed by aspartate aminotransferase: aspC (Q425_11150); histidinol-phosphate aminotransferase: hisC, his1; aromatic-amino-acid transaminase: tyrB (Q425_19730), tyrB (Q425_25200).
Step 2: 3-(4-Hydroxyphenyl)pyruvate <=> Homogentisate. 3-(4-Hydroxyphenyl)pyruvate + Oxygen <=> Homogentisate + CO2 (R02521, EC 1.13.11.27). Catalysed by 4-hydroxyphenylpyruvate dioxygenase: bllY (Q425_30200).
Step 3: Homogentisate <=> 4-Maleylacetoacetate. Homogentisate + Oxygen <=> 4-Maleylacetoacetate (R02519, EC 1.13.11.5). Catalysed by homogentisate 1,2-dioxygenase: hmgA (Q425_31120).
Step 4: 4-Maleylacetoacetate <=> 4-Fumarylacetoacetate (R03181, EC 5.2.1.2). Catalysed by maleylacetoacetate isomerase: Q425_27080.
Step 5: 4-Fumarylacetoacetate <=> Acetoacetate + Fumarate. Acetoacetate + Fumarate <=> 4-Fumarylacetoacetate + H2O (R01364, EC 3.7.1.2). Catalysed by fumarylacetoacetase: fahA (Q425_31130).

Reaction sequence 27:
Step 1: L-Valine <=> 3-Methyl-2-oxobutanoic acid. Reaction R01214 (Q425_5320, ilvE), as in step 5 of reaction sequence 4.
Step 2: 3-Methyl-2-oxobutanoic acid <=> 2-Dehydropantoate. 5,10-Methylenetetrahydrofolate + 3-Methyl-2-oxobutanoic acid + H2O <=> Tetrahydrofolate + 2-Dehydropantoate (R01226, EC 2.1.2.11). Catalysed by 3-methyl-2-oxobutanoate hydroxymethyltransferase: panB (Q425_25280).
Step 3: 2-Dehydropantoate <=> (R)-Pantoate. (R)-Pantoate + NADP+ <=> 2-Dehydropantoate + NADPH + H+ (R02472, EC 1.1.1.169). Catalysed by 2-dehydropantoate 2-reductase: Q425_12260.
Step 4: New starting compound: L-Aspartate <=> beta-Alanine. L-Aspartate <=> beta-Alanine + CO2 (R00489, EC 4.1.1.11). Catalysed by aspartate 1-decarboxylase: panD (Q425_28140).
Step 5: (R)-Pantoate + beta-Alanine <=> Pantothenate. ATP + (R)-Pantoate + beta-Alanine <=> AMP + Diphosphate + Pantothenate (R02473, EC 6.3.2.1). Catalysed by pantoate--beta-alanine ligase: panC (Q425_37380).

Reaction sequence 28:
Step 1: D-Fructose 6-phosphate + D-Glyceraldehyde 3-phosphate <=> D-Erythrose 4-phosphate + D-Xylulose 5-phosphate (R01067, EC 2.2.1.1). Catalysed by transketolase: tktA (Q425_9360).
Step 2: D-Erythrose 4-phosphate + D-Fructose 6-phosphate <=> Sedoheptulose 7-phosphate + D-Glyceraldehyde 3-phosphate. Sedoheptulose 7-phosphate + D-Glyceraldehyde 3-phosphate <=> D-Erythrose 4-phosphate + D-Fructose 6-phosphate (R08575, EC 2.2.1.2). Catalysed by transaldolase: talB (Q425_13180).
Step 3: Sedoheptulose 7-phosphate + D-Glyceraldehyde 3-phosphate <=> D-Ribose 5-phosphate + D-Xylulose 5-phosphate (R01641, EC 2.2.1.1). Catalysed by transketolase: tktA.
Step 4: D-Xylulose 5-phosphate <=> D-Ribulose 5-phosphate. D-Ribulose 5-phosphate <=> D-Xylulose 5-phosphate (R01529, EC 5.1.3.1). Catalysed by ribulose-phosphate 3-epimerase: rpe (Q425_32440).
Step 5: D-Ribulose 5-phosphate <=> D-Ribose 5-phosphate. D-Ribose 5-phosphate <=> D-Ribulose 5-phosphate (R01056, EC 5.3.1.6). Catalysed by ribose 5-phosphate isomerase A: rpiA (Q425_22890).

Reaction sequence 29:
Step 1: Pantothenate <=> D-4'-Phosphopantothenate. ATP + Pantothenate <=> ADP + D-4'-Phosphopantothenate (R03018, EC 2.7.1.33). Catalysed by type III pantothenate kinase: baf (Q425_2100).
Step 2: D-4'-Phosphopantothenate <=> (R)-4'-Phosphopantothenoyl-L-cysteine. CTP + D-4'-Phosphopantothenate + L-Cysteine <=> CMP + Diphosphate + (R)-4'-Phosphopantothenoyl-L-cysteine (R04231, EC 6.3.2.5). Catalysed by phosphopantothenoylcysteine decarboxylase / phosphopantothenate---cysteine ligase: dfp (Q425_19280).
Step 3: (R)-4'-Phosphopantothenoyl-L-cysteine <=> Pantetheine 4'-phosphate. (R)-4'-Phosphopantothenoyl-L-cysteine <=> Pantetheine 4'-phosphate + CO2 (R03269, EC 4.1.1.36). Catalysed by phosphopantothenoylcysteine decarboxylase / phosphopantothenate---cysteine ligase: dfp.
Step 4: Pantetheine 4'-phosphate <=> Dephospho-CoA. ATP + Pantetheine 4'-phosphate <=> Diphosphate + Dephospho-CoA (R03035, EC 2.7.7.3). Catalysed by pantetheine-phosphate adenylyltransferase: coaD (Q425_6290).
Step 5: Dephospho-CoA <=> CoA. ATP + Dephospho-CoA <=> ADP + CoA (R00130, EC 2.7.1.24). Catalysed by dephospho-CoA kinase: coaE (Q425_37420).

Reaction sequence 30:
Step 1: Pimeloyl-[acyl-carrier protein] <=> 8-Amino-7-oxononanoate. Pimeloyl-[acyl-carrier protein] + L-Alanine <=> 8-Amino-7-oxononanoate + Acyl-carrier protein + CO2 (R10124, EC 2.3.1.47). Catalysed by 8-amino-7-oxononanoate synthase: Q425_28860.
Step 2: New starting compound: Pimeloyl-CoA <=> 8-Amino-7-oxononanoate. Pimeloyl-CoA + L-Alanine <=> 8-Amino-7-oxononanoate + CoA + CO2 (R03210, EC 2.3.1.47). Catalysed by 8-amino-7-oxononanoate synthase: Q425_28860.
Step 3: 8-Amino-7-oxononanoate <=> 7,8-Diaminononanoate. S-Adenosyl-L-methionine + 8-Amino-7-oxononanoate <=> S-Adenosyl-4-methylthio-2-oxobutanoate + 7,8-Diaminononanoate (R03231, EC 2.6.1.62). Catalysed by adenosylmethionine---8-amino-7-oxononanoate aminotransferase: bioA (Q425_28850).
Step 4: 7,8-Diaminononanoate <=> Dethiobiotin. ATP + 7,8-Diaminononanoate + CO2 <=> ADP + Orthophosphate + Dethiobiotin (R03182, EC 6.3.3.3). Catalysed by dethiobiotin synthetase: Q425_28880.
Step 5: Dethiobiotin <=> Biotin. Dethiobiotin + Sulfur donor + 2 S-Adenosyl-L-methionine + 2 e- + 2 H+ <=> Biotin + 2 L-Methionine + 2 5'-Deoxyadenosine (R01078, EC 2.8.1.6). Catalysed by biotin synthase: Q425_26640.

Reaction sequence 31:
Step 1: GTP <=> (8S)-3',8-Cyclo-7,8-dihydroguanosine 5'-triphosphate. GTP + S-Adenosyl-L-methionine + Reduced acceptor <=> (8S)-3',8-Cyclo-7,8-dihydroguanosine 5'-triphosphate + 5'-Deoxyadenosine + L-Methionine + Acceptor (R09394, EC 4.1.99.22). Catalysed by GTP 3',8-cyclase: moaA (Q425_26520).
Step 2: (8S)-3',8-Cyclo-7,8-dihydroguanosine 5'-triphosphate <=> Precursor Z. (8S)-3',8-Cyclo-7,8-dihydroguanosine 5'-triphosphate + H2O <=> Precursor Z + Diphosphate (R11372, EC 4.6.1.17). Catalysed by cyclic pyranopterin monophosphate synthase: moaC (Q425_26570).
Step 3: Precursor Z <=> Molybdopterin. Precursor Z + 2 Thiocarboxy-[sulfur-carrier protein] <=> Molybdopterin + 2 Sulfur-carrier protein (R09395, EC 2.8.1.12). Catalysed by molybdopterin synthase catalytic subunit: moaE (Q425_26550).
Step 4: Molybdopterin <=> Adenylated molybdopterin. ATP + Molybdopterin <=> Diphosphate + Adenylated molybdopterin (R09726, EC 2.7.7.75). Catalysed by molybdopterin adenylyltransferase: moaB (Q425_26540).
Step 5: Adenylated molybdopterin <=> Molybdoenzyme molybdenum cofactor. Adenylated molybdopterin + Molybdate <=> Molybdoenzyme molybdenum cofactor + AMP + H2O (R09735, EC 2.10.1.1). Catalysed by molybdopterin molybdotransferase: moeA (Q425_13310), moeA (Q425_26530).

Reaction sequence 32:
Step 1: UDP-N-acetyl-alpha-D-glucosamine <=> UDP-N-acetyl-2-amino-2-deoxy-D-glucuronate. UDP-N-acetyl-alpha-D-glucosamine + 2 NAD+ + H2O <=> UDP-N-acetyl-2-amino-2-deoxy-D-glucuronate + 2 NADH + 2 H+ (R00421, EC 1.1.1.136). Catalysed by UDP-N-acetyl-D-glucosamine/UDP-N-acetyl-D-galactosamine dehydrogenase: wbpO (Q425_18050), wbpO (Q425_31280).
Step 2: UDP-N-acetyl-2-amino-2-deoxy-D-glucuronate <=> UDP-2-acetamido-2-deoxy-alpha-D-ribo-hex-3-uluronate. UDP-N-acetyl-2-amino-2-deoxy-D-glucuronate + NAD+ <=> UDP-2-acetamido-2-deoxy-alpha-D-ribo-hex-3-uluronate + NADH + H+ (R10140, EC 1.1.1.335). Catalysed by UDP-N-acetyl-2-amino-2-deoxyglucuronate dehydrogenase: bplA (Q425_2060).
Step 3: UDP-2-acetamido-2-deoxy-alpha-D-ribo-hex-3-uluronate <=> UDP-2-acetamido-3-amino-2,3-dideoxy-alpha-D-glucuronate. UDP-2-acetamido-2-deoxy-alpha-D-ribo-hex-3-uluronate + L-Glutamate <=> UDP-2-acetamido-3-amino-2,3-dideoxy-alpha-D-glucuronate + 2-Oxoglutarate (R10141, EC 2.6.1.98). Catalysed by UDP-2-acetamido-2-deoxy-ribo-hexuluronate aminotransferase: bplC (Q425_2040).
Step 4: UDP-2-acetamido-3-amino-2,3-dideoxy-alpha-D-glucuronate <=> UDP-2,3-diacetamido-2,3-dideoxy-alpha-D-glucuronate. Acetyl-CoA + UDP-2-acetamido-3-amino-2,3-dideoxy-alpha-D-glucuronate <=> CoA + UDP-2,3-diacetamido-2,3-dideoxy-alpha-D-glucuronate (R10100, EC 2.3.1.201). Catalysed by UDP-2-acetamido-3-amino-2,3-dideoxy-glucuronate N-acetyltransferase: bplB (Q425_2050).
Step 5: UDP-2,3-diacetamido-2,3-dideoxy-alpha-D-glucuronate <=> UDP-2,3-diacetamido-2,3-dideoxy-alpha-D-mannuronate (R09600, EC 5.1.3.23). Catalysed by UDP-GlcNAc3NAcA epimerase: bplD (Q425_2030).

Reaction sequence 33:
Step 1: IMP <=> N6-(1,2-Dicarboxyethyl)-AMP. GTP + IMP + L-Aspartate <=> GDP + Orthophosphate + N6-(1,2-Dicarboxyethyl)-AMP (R01135, EC 6.3.4.4). Catalysed by adenylosuccinate synthase: purA (Q425_28610).
Step 2: N6-(1,2-Dicarboxyethyl)-AMP <=> AMP. N6-(1,2-Dicarboxyethyl)-AMP <=> Fumarate + AMP (R01083, EC 4.3.2.2). Catalysed by adenylosuccinate lyase: purB.
Step 3: AMP <=> ADP. ATP + AMP <=> 2 ADP (R00127, EC 2.7.4.3). Catalysed by adenylate kinase: adk (Q425_26070).
Step 4: ADP <=> ATP. ATP + NDP <=> ADP + Nucleoside triphosphate (R00331, EC 2.7.4.6). Catalysed by nucleoside-diphosphate kinase: ndk.

Reaction sequence 34:
Step 1: D-Ribulose 5-phosphate <=> D-Arabinose 5-phosphate. D-Arabinose 5-phosphate <=> D-Ribulose 5-phosphate (R01530, EC 5.3.1.13). Catalysed by arabinose-5-phosphate isomerase: Q425_4460.
Step 2: D-Arabinose 5-phosphate <=> 3-Deoxy-D-manno-octulosonate 8-phosphate. 3-Deoxy-D-manno-octulosonate 8-phosphate + Orthophosphate <=> Phosphoenolpyruvate + D-Arabinose 5-phosphate + H2O (R03254, EC 2.5.1.55). Catalysed by 2-dehydro-3-deoxyphosphooctonate aldolase (KDO 8-P synthase): kdsA (Q425_22420).
Step 3: 3-Deoxy-D-manno-octulosonate 8-phosphate <=> 3-Deoxy-D-manno-octulosonate. 3-Deoxy-D-manno-octulosonate 8-phosphate + H2O <=> 3-Deoxy-D-manno-octulosonate + Orthophosphate (R03350, EC 3.1.3.45). Catalysed by 3-deoxy-D-manno-octulosonate 8-phosphate phosphatase (KDO 8-P phosphatase): Q425_4450.
Step 4: 3-Deoxy-D-manno-octulosonate <=> CMP-3-deoxy-D-manno-octulosonate. CTP + 3-Deoxy-D-manno-octulosonate <=> Diphosphate + CMP-3-deoxy-D-manno-octulosonate (R03351, EC 2.7.7.38). Catalysed by 3-deoxy-manno-octulosonate cytidylyltransferase (CMP-KDO synthetase): Q425_26080.

Reaction sequence 35:
Step 1: Glycine + Lipoylprotein <=> [Protein]-S8-aminomethyldihydrolipoyllysine + CO2 (R03425, EC 1.4.4.2). Catalysed by glycine cleavage system P protein (glycine dehydrogenase): gcvP (Q425_3130).
Step 2: [Protein]-S8-aminomethyldihydrolipoyllysine + Tetrahydrofolate <=> Dihydrolipoylprotein + 5,10-Methylenetetrahydrofolate + Ammonia (R04125, EC 2.1.2.10). Catalysed by glycine cleavage system T protein (aminomethyltransferase): gcvT (Q425_3110).
Step 3: Dihydrolipoylprotein <=> Lipoylprotein. Dihydrolipoylprotein + NAD+ <=> Lipoylprotein + NADH + H+ (R03815, EC 1.8.1.4). Catalysed by dihydrolipoyl dehydrogenase: odhL, Q425_19060, lpdA.
Step 4: From the substrate of step 2: Glycine + Tetrahydrofolate <=> Ammonia + 5,10-Methylenetetrahydrofolate. Glycine + Tetrahydrofolate + NAD+ <=> 5,10-Methylenetetrahydrofolate + Ammonia + CO2 + NADH + H+ (R01221, EC 1.4.1.27). Catalysed by glycine cleavage system P protein (glycine dehydrogenase): gcvP; dihydrolipoyl dehydrogenase: odhL, Q425_19060, lpdA; glycine cleavage system T protein (aminomethyltransferase): gcvT; glycine cleavage system H protein: gcvH (Q425_3120).

Reaction sequence 36:
Step 1: 3-Methyl-2-oxobutanoic acid + Acetyl-CoA <=> alpha-Isopropylmalate. alpha-Isopropylmalate + CoA <=> Acetyl-CoA + 3-Methyl-2-oxobutanoic acid + H2O (R01213, EC 2.3.3.13). Catalysed by 2-isopropylmalate synthase: leuA (Q425_2470), Q425_36390.
Step 2: alpha-Isopropylmalate => (2R,3S)-3-Isopropylmalate. alpha-Isopropylmalate <=> 2-Isopropylmaleate + H2O (R03968, EC 4.2.1.33). Catalysed by 3-isopropylmalate/(R)-2-methylmalate dehydratase large subunit: leuC (Q425_13470); 3-isopropylmalate/(R)-2-methylmalate dehydratase small subunit: leuD (Q425_12220), leuD (Q425_13480). Then: (2R,3S)-3-Isopropylmalate <=> 2-Isopropylmaleate + H2O (R04001, EC 4.2.1.33). Catalysed by 3-isopropylmalate/(R)-2-methylmalate dehydratase large subunit: leuC; 3-isopropylmalate/(R)-2-methylmalate dehydratase small subunit: leuD.
Step 3: (2R,3S)-3-Isopropylmalate <=> 4-Methyl-2-oxopentanoate. (2R,3S)-3-Isopropylmalate + NAD+ <=> (2S)-2-Isopropyl-3-oxosuccinate + NADH + H+ (R04426, EC 1.1.1.85). Catalysed by 3-isopropylmalate dehydrogenase: leuB (Q425_13490). Then: 4-Methyl-2-oxopentanoate + CO2 <=> (2S)-2-Isopropyl-3-oxosuccinate (R01652). Non-enzymatic.

Reaction sequence 37 (genes listed for only part of it):
Step 1: Acetyl-CoA <=> Malonyl-CoA. ATP + Acetyl-CoA + HCO3- <=> ADP + Orthophosphate + Malonyl-CoA (R00742, EC 6.4.1.2). Catalysed by acetyl-CoA carboxylase, biotin carboxylase subunit: fabG (Q425_23610), accC (Q425_8240); acetyl-CoA carboxylase carboxyl transferase subunit alpha: accA (Q425_14530); acetyl-CoA carboxylase carboxyl transferase subunit beta: accD (Q425_5120); acetyl-CoA carboxylase biotin carboxyl carrier protein: fabE (Q425_23600), Q425_8180.
Step 2: Malonyl-CoA <=> Malonyl-[acyl-carrier protein]. Malonyl-CoA + Acyl-carrier protein <=> CoA + Malonyl-[acyl-carrier protein] (R01626, EC 2.3.1.39). Catalysed by [acyl-carrier-protein] S-malonyltransferase: fabD (Q425_21870).
Step 3: From the substrate of step 1: Acetyl-CoA <=> Acetyl-[acyl-carrier protein]. Reaction R01624. No gene is listed for this step.
Step 4: Acetyl-[acyl-carrier protein] + Malonyl-[acyl-carrier protein] <=> Acetoacetyl-[acp]. Reaction R04355 (fabF), as in step 1 of reaction sequence 1.
  Alternative to steps 3-4: Acetyl-CoA + Malonyl-[acyl-carrier protein] <=> Acetoacetyl-[acp]. Acetyl-CoA + Malonyl-[acyl-carrier protein] <=> Acetoacetyl-[acp] + CoA + CO2 (R10707, EC 2.3.1.180). Catalysed by 3-oxoacyl-[acyl-carrier-protein] synthase III: fabH (Q425_21860).

Reaction sequence 38:
Step 1: Octanoyl-[acp] <=> [Lipoyl-carrier protein E2]-N6-octanoyl-L-lysine. Octanoyl-[acp] + Lipoyl-carrier protein E2 <=> [Lipoyl-carrier protein E2]-N6-octanoyl-L-lysine + Acyl-carrier protein (R12427, EC 2.3.1.181). Catalysed by lipoyl(octanoyl) transferase: lipB (Q425_2210).
Step 2: [Lipoyl-carrier protein E2]-N6-octanoyl-L-lysine <=> Enzyme N6-(dihydrolipoyl)lysine. [Lipoyl-carrier protein E2]-N6-octanoyl-L-lysine + [Fe-S] cluster scaffold protein carrying a [4Fe-4S]2+ cluster + 2 S-Adenosyl-L-methionine + 2 Reduced [2Fe-2S] ferredoxin + 8 H+ <=> Enzyme N6-(dihydrolipoyl)lysine + [Fe-S] cluster scaffold protein + 2 Hydrogen sulfide + 4 Fe2+ + 2 L-Methionine + 2 5'-Deoxyadenosine + 2 Oxidized [2Fe-2S] ferredoxin (R12423, EC 2.8.1.8). Catalysed by lipoyl synthase: lipA (Q425_2220).
Step 3: From the substrate of step 1: Octanoyl-[acp] <=> [Glycine cleavage system H]-N6-octanoyl-L-lysine. Octanoyl-[acp] + Glycine cleavage system H <=> [Glycine cleavage system H]-N6-octanoyl-L-lysine + Acyl-carrier protein (R12428, EC 2.3.1.181). Catalysed by lipoyl(octanoyl) transferase: lipB.
Step 4: [Glycine cleavage system H]-N6-octanoyl-L-lysine <=> Dihydrolipoylprotein. [Glycine cleavage system H]-N6-octanoyl-L-lysine + [Fe-S] cluster scaffold protein carrying a [4Fe-4S]2+ cluster + 2 S-Adenosyl-L-methionine + 2 Reduced [2Fe-2S] ferredoxin + 8 H+ <=> Dihydrolipoylprotein + [Fe-S] cluster scaffold protein + 2 Hydrogen sulfide + 4 Fe2+ + 2 L-Methionine + 2 5'-Deoxyadenosine + 2 Oxidized [2Fe-2S] ferredoxin (R12424, EC 2.8.1.8). Catalysed by lipoyl synthase: lipA.

Reaction sequence 39:
Step 1: UDP-N-acetyl-alpha-D-glucosamine <=> UDP-N-acetyl-2-amino-2-deoxy-D-glucuronate. Reaction R00421 (wbpO), as in step 1 of reaction sequence 32.
Step 2: UDP-N-acetyl-2-amino-2-deoxy-D-glucuronate <=> UDP-N-acetyl-D-galactosaminuronic acid (R08706, EC 5.1.3.45). Catalysed by UDP-N-acetylglucosamine/UDP-N-acetyl-alpha-D-glucosaminouronate 4-epimerase: wbpP (Q425_18060), Q425_31270.
Step 3: From the substrate of step 1: UDP-N-acetyl-alpha-D-glucosamine <=> UDP-N-acetyl-D-galactosamine (R00418, EC 5.1.3.7). Catalysed by UDP-N-acetylglucosamine/UDP-N-acetyl-alpha-D-glucosaminouronate 4-epimerase: wbpP, Q425_31270.
Step 4: UDP-N-acetyl-D-galactosamine <=> UDP-N-acetyl-D-galactosaminuronic acid. UDP-N-acetyl-D-galactosamine + 2 NAD+ + H2O <=> UDP-N-acetyl-D-galactosaminuronic acid + 2 NADH + 2 H+ (R06894, EC 1.1.1.-). Catalysed by UDP-N-acetyl-D-glucosamine/UDP-N-acetyl-D-galactosamine dehydrogenase: wbpO.

Reaction sequence 40:
Step 1: 1,6-Anhydro-N-acetyl-beta-muramate <=> N-Acetylmuramic acid 6-phosphate. ATP + 1,6-Anhydro-N-acetyl-beta-muramate + H2O <=> ADP + N-Acetylmuramic acid 6-phosphate (R12755, EC 2.7.1.170). Catalysed by anhydro-N-acetylmuramic acid kinase: anmK (Q425_23990).
Step 2: N-Acetylmuramic acid 6-phosphate <=> N-Acetylmuramate. N-Acetylmuramic acid 6-phosphate + H2O <=> N-Acetylmuramate + Orthophosphate (R11785, EC 3.1.3.105). Catalysed by N-acetyl-D-muramate 6-phosphate phosphatase: Q425_8770.
Step 3: N-Acetylmuramate <=> N-Acetylmuramic acid alpha-1-phosphate. N-Acetylmuramate + ATP <=> N-Acetylmuramic acid alpha-1-phosphate + ADP (R11024, EC 2.7.1.221). Catalysed by N-acetylmuramate 1-kinase: Q425_33010.
Step 4: N-Acetylmuramic acid alpha-1-phosphate <=> UDP-N-acetylmuramate. N-Acetylmuramic acid alpha-1-phosphate + UTP <=> UDP-N-acetylmuramate + Diphosphate (R11025, EC 2.7.7.99). Catalysed by N-acetyl-alpha-D-muramate 1-phosphate uridylyltransferase: Q425_33020.

Reaction sequence 41:
Step 1: 3-Phospho-D-glycerate <=> 3-Phosphonooxypyruvate. 3-Phospho-D-glycerate + NAD+ <=> 3-Phosphonooxypyruvate + NADH + H+ (R01513, EC 1.1.1.95). Catalysed by D-3-phosphoglycerate dehydrogenase / 2-oxoglutarate reductase: serA (Q425_2700).
Step 2: 3-Phosphonooxypyruvate <=> O-Phospho-L-serine. O-Phospho-L-serine + 2-Oxoglutarate <=> 3-Phosphonooxypyruvate + L-Glutamate (R04173, EC 2.6.1.52). Catalysed by phosphoserine aminotransferase: serC (Q425_8820).
Step 3: O-Phospho-L-serine <=> L-Serine. O-Phospho-L-serine + H2O <=> L-Serine + Orthophosphate (R00582, EC 3.1.3.3). Catalysed by phosphoserine phosphatase: serB (Q425_7980).

Reaction sequence 42:
Step 1: Chorismate <=> Prephenate (R01715, EC 5.4.99.5). Catalysed by chorismate mutase / prephenate dehydratase: pheA (Q425_8830).
Step 2: Prephenate <=> Phenylpyruvate. Prephenate <=> Phenylpyruvate + H2O + CO2 (R01373, EC 4.2.1.51). Catalysed by chorismate mutase / prephenate dehydratase: pheA.
Step 3: Phenylpyruvate <=> L-Phenylalanine. L-Phenylalanine + 2-Oxoglutarate <=> Phenylpyruvate + L-Glutamate (R00694, EC 2.6.1.1, 2.6.1.57, 2.6.1.9). Catalysed by aspartate aminotransferase: aspC; histidinol-phosphate aminotransferase: hisC, his1; aromatic-amino-acid transaminase: tyrB.

Reaction sequence 43:
Step 1: L-Glutamate <=> L-Glutamyl 5-phosphate. ATP + L-Glutamate <=> ADP + L-Glutamyl 5-phosphate (R00239, EC 2.7.2.11). Catalysed by glutamate 5-kinase: proB (Q425_33310).
Step 2: L-Glutamyl 5-phosphate <=> L-Glutamate 5-semialdehyde. L-Glutamate 5-semialdehyde + Orthophosphate + NADP+ <=> L-Glutamyl 5-phosphate + NADPH + H+ (R03313, EC 1.2.1.41). Catalysed by glutamate-5-semialdehyde dehydrogenase: proA (Q425_30080).
Step 3: L-Glutamate 5-semialdehyde <=> (S)-1-Pyrroline-5-carboxylate. L-Glutamate 5-semialdehyde <=> (S)-1-Pyrroline-5-carboxylate + H2O (R03314). Non-enzymatic.
Step 4: (S)-1-Pyrroline-5-carboxylate <=> L-Proline. L-Proline + NADP+ <=> (S)-1-Pyrroline-5-carboxylate + NADPH + H+ (R01251, EC 1.5.1.2). Catalysed by pyrroline-5-carboxylate reductase: proC (Q425_27480).

Reaction sequence 44:
Step 1: Phosphatidate <=> CDP-diacylglycerol. CTP + Phosphatidate <=> Diphosphate + CDP-diacylglycerol (R01799, EC 2.7.7.41). Catalysed by phosphatidate cytidylyltransferase: cdsA (Q425_12900).
Step 2: CDP-diacylglycerol <=> Phosphatidylserine. CDP-diacylglycerol + L-Serine <=> CMP + Phosphatidylserine (R01800, EC 2.7.8.8). Catalysed by CDP-diacylglycerol---serine O-phosphatidyltransferase: pssA (Q425_7270).
Step 3: Phosphatidylserine <=> Phosphatidylethanolamine. Phosphatidylserine <=> Phosphatidylethanolamine + CO2 (R02055, EC 4.1.1.65). Catalysed by phosphatidylserine decarboxylase: psd (Q425_27670).

Reaction sequence 45:
Step 1: Carbamoyl phosphate + L-Ornithine <=> L-Citrulline. Carbamoyl phosphate + L-Ornithine <=> Orthophosphate + L-Citrulline (R01398, EC 2.1.3.3). Catalysed by ornithine carbamoyltransferase: argF (Q425_5650).
Step 2: L-Citrulline + L-Aspartate <=> N-(L-Arginino)succinate. ATP + L-Citrulline + L-Aspartate <=> AMP + Diphosphate + N-(L-Arginino)succinate (R01954, EC 6.3.4.5). Catalysed by argininosuccinate synthase: argG (Q425_5660).
Step 3: N-(L-Arginino)succinate <=> L-Arginine + Fumarate. N-(L-Arginino)succinate <=> Fumarate + L-Arginine (R01086, EC 4.3.2.1). Catalysed by argininosuccinate lyase: argH (Q425_11310).

Reaction sequence 46 (genes listed for only part of it):
Step 1: Putrescine <=> N-Hydroxyputrescine. Reaction R13286. No gene is listed for this step.
Step 2: N-Hydroxyputrescine <=> N1-Hydroxy-N1-succinylputrescine. N-Hydroxyputrescine + Succinyl-CoA <=> N1-Hydroxy-N1-succinylputrescine + CoA (R13588). Catalysed by hydroxyputrescine acyltransferase: alcB (Q425_21670).
Step 3: N1-Hydroxy-N1-succinylputrescine <=> 4-[[(3S)-4-Amino-3-hydroxybutyl]-hydroxyamino]-4-oxobutanoic acid. N1-Hydroxy-N1-succinylputrescine + Oxygen + NADH <=> 4-[[(3S)-4-Amino-3-hydroxybutyl]-hydroxyamino]-4-oxobutanoic acid + H2O + NAD+ (R13589, EC 1.14.13.-). Catalysed by hydroxy-succinyl-putrescine oxygenase: alcE (Q425_21640). Alternatively: N1-Hydroxy-N1-succinylputrescine + Oxygen + NADPH <=> 4-[[(3S)-4-Amino-3-hydroxybutyl]-hydroxyamino]-4-oxobutanoic acid + H2O + NADP+ (R13590, EC 1.14.13.-). Catalysed by hydroxy-succinyl-putrescine oxygenase: alcE.
Step 4: 4-[[(3S)-4-Amino-3-hydroxybutyl]-hydroxyamino]-4-oxobutanoic acid <=> Pre-alcaligin. 2 4-[[(3S)-4-Amino-3-hydroxybutyl]-hydroxyamino]-4-oxobutanoic acid + ATP <=> Pre-alcaligin + Diphosphate + AMP (R13591). Catalysed by alcaligin synthetase: alcC (Q425_21660).
Step 5: Pre-alcaligin <=> Alcaligin. Pre-alcaligin + ATP <=> Alcaligin + Diphosphate + AMP (R13592, EC 6.3.2.-). Catalysed by alcaligin synthetase: alcC.

Reaction sequence 47:
Step 1: Acetyl-CoA <=> Acetyl phosphate. Acetyl-CoA + Orthophosphate <=> CoA + Acetyl phosphate (R00230, EC 2.3.1.8). Catalysed by phosphate acetyltransferase: Q425_9410.
Step 2: Acetyl phosphate <=> Acetate. ATP + Acetate <=> ADP + Acetyl phosphate (R00315, EC 2.7.2.1). Catalysed by acetate kinase: ackA (Q425_9400).

Reaction sequence 48:
Step 1: L-Proline <=> (S)-1-Pyrroline-5-carboxylate. L-Proline + Quinone <=> (S)-1-Pyrroline-5-carboxylate + Hydroquinone (R01253, EC 1.5.5.2). Catalysed by RHH-type transcriptional regulator, proline utilization regulon repressor / proline dehydrogenase / delta 1-pyrroline-5-carboxylate dehydrogenase: putA (Q425_26270).
Step 2: (S)-1-Pyrroline-5-carboxylate <=> L-Glutamate 5-semialdehyde. L-Glutamate 5-semialdehyde <=> (S)-1-Pyrroline-5-carboxylate + H2O (R03314). Non-enzymatic.
Step 3: L-Glutamate 5-semialdehyde <=> L-Glutamate. L-Glutamate 5-semialdehyde + NADP+ + H2O <=> L-Glutamate + NADPH + H+ (R13148, EC 1.2.1.88). Catalysed by 1-pyrroline-5-carboxylate dehydrogenase: Q425_33820; RHH-type transcriptional regulator, proline utilization regulon repressor / proline dehydrogenase / delta 1-pyrroline-5-carboxylate dehydrogenase: putA.

Reaction sequence 49:
Step 1: GTP <=> Formamidopyrimidine nucleoside triphosphate. Reaction R00428 (Q425_25810), as in step 1 of reaction sequence 14.
Step 2: Formamidopyrimidine nucleoside triphosphate <=> 2,5-Diaminopyrimidine nucleoside triphosphate. Reaction R05046 (Q425_25810), as in step 2 of reaction sequence 14.
Step 3: 2,5-Diaminopyrimidine nucleoside triphosphate <=> 2,5-Diamino-6-(5'-triphosphoryl-3',4'-trihydroxy-2'-oxopentyl)-amino-4-oxopyrimidine. Reaction R05048 (Q425_25810), as in step 3 of reaction sequence 14.

This pathway is Metabolic pathways - Bordetella pertussis 137.
KEGG pathway bpeu01100
